Valine, leucine and isoleucine degradation in Prevotella albensis DSM 11370 JCM 12258
Subsystem of EMBL GEMs Prevotella albensis DSM 11370 JCM 12258, a genome-scale metabolic model of Prevotella albensis DSM 11370 JCM 12258. It holds 3 reactions.
The model file names no subsystems; reactions are grouped by the subsystem or pathway that their identifiers have in BiGG, VMH, KEGG or MetaCyc, so a group may be only a fragment of its pathway.

- H2O + Trans-2-Methylbut-2-enoyl-CoA <-> (S)-3-Hydroxy-2-methylbutyryl-CoA in the cytosol. 2 Methylprop 2 enoyl CoA  2 Methylbut 2 enoyl CoA (EC 4.2.1.17), no gene assigned.
- NAD+ + (S)-3-Hydroxy-2-methylbutyryl-CoA <-> H+ + NADH + 2-Methyl-3-acetoacetyl-CoA in the cytosol. 3 hydroxyacyl CoA dehydrogenase  2 Methylacetoacetyl CoA (EC 1.1.1.35), no gene assigned.
- CoA + 2-Methyl-3-acetoacetyl-CoA -> Acetyl-CoA + Propanoyl-CoA in the cytosol. 2-Methylacetyl-CoA thiolase (EC 2.3.1.9), no gene assigned.